Metabolic pathways - Streptomyces sp. TN58 (part 4 of 9)
KEGG pathway sttn01100
Organism: Streptomyces sp. TN58 (Prokaryotes > Bacteria > Actinomycetota > Streptomyces)
Projected from a reference pathway through KEGG orthologs, so not all of it need apply to this organism.

Tetrahydrofolate biosynthesis, GTP => THF (module M00126, partly present):
(2) Formamidopyrimidine nucleoside triphosphate <=> 2,5-Diaminopyrimidine nucleoside triphosphate. Formamidopyrimidine nucleoside triphosphate + H2O <=> 2,5-Diaminopyrimidine nucleoside triphosphate + Formate (R05046, EC 3.5.4.16). Catalysed by GTP cyclohydrolase IA: BSL84_15995.
(3) 2,5-Diaminopyrimidine nucleoside triphosphate <=> 2,5-Diamino-6-(5'-triphosphoryl-3',4'-trihydroxy-2'-oxopentyl)-amino-4-oxopyrimidine (R05048, EC 3.5.4.16). Catalysed by GTP cyclohydrolase IA: BSL84_15995.
(4) 2,5-Diamino-6-(5'-triphosphoryl-3',4'-trihydroxy-2'-oxopentyl)-amino-4-oxopyrimidine <=> 7,8-Dihydroneopterin 3'-triphosphate. 7,8-Dihydroneopterin 3'-triphosphate + H2O <=> 2,5-Diamino-6-(5'-triphosphoryl-3',4'-trihydroxy-2'-oxopentyl)-amino-4-oxopyrimidine (R04639, EC 3.5.4.16). Catalysed by GTP cyclohydrolase IA: BSL84_15995.
(5) 7,8-Dihydroneopterin 3'-triphosphate <=> Dihydroneopterin phosphate. Reaction R04638. No gene is listed for this step.
(6) Dihydroneopterin phosphate <=> 7,8-Dihydroneopterin. Reaction R04621. No gene is listed for this step.
- Alternative to steps 5-6: 7,8-Dihydroneopterin 3'-triphosphate <=> 7,8-Dihydroneopterin. 7,8-Dihydroneopterin 3'-triphosphate + 3 H2O <=> 7,8-Dihydroneopterin + 3 Orthophosphate (R04620, EC 3.1.3.1). Catalysed by alkaline phosphatase D: BSL84_09035.
(7) 7,8-Dihydroneopterin <=> 6-(Hydroxymethyl)-7,8-dihydropterin. 7,8-Dihydroneopterin <=> Glycolaldehyde + 6-(Hydroxymethyl)-7,8-dihydropterin (R03504, EC 4.1.2.25). Catalysed by 7,8-dihydroneopterin aldolase/epimerase/oxygenase: BSL84_15980.
(8) 6-(Hydroxymethyl)-7,8-dihydropterin <=> 6-Hydroxymethyl-7,8-dihydropterin diphosphate. ATP + 6-(Hydroxymethyl)-7,8-dihydropterin <=> AMP + 6-Hydroxymethyl-7,8-dihydropterin diphosphate (R03503, EC 2.7.6.3). Catalysed by 2-amino-4-hydroxy-6-hydroxymethyldihydropteridine diphosphokinase: BSL84_15985.
(9) From the product of step 7: 6-(Hydroxymethyl)-7,8-dihydropterin <=> Dihydropteroate. 6-(Hydroxymethyl)-7,8-dihydropterin + 4-Aminobenzoate <=> Dihydropteroate + H2O (R03066, EC 2.5.1.15). Catalysed by dihydropteroate synthase: BSL84_15970, BSL84_21885.
(10) From the product of step 8: 6-Hydroxymethyl-7,8-dihydropterin diphosphate <=> Dihydropteroate. 6-Hydroxymethyl-7,8-dihydropterin diphosphate + 4-Aminobenzoate <=> Diphosphate + Dihydropteroate (R03067, EC 2.5.1.15). Catalysed by dihydropteroate synthase: BSL84_15970, BSL84_21885.
(11) Dihydropteroate <=> Dihydrofolate. ATP + Dihydropteroate + L-Glutamate <=> ADP + Orthophosphate + Dihydrofolate (R02237, EC 6.3.2.12, 6.3.2.17). Catalysed by dihydrofolate synthase / folylpolyglutamate synthase: BSL84_11380.
(12) Dihydrofolate <=> Tetrahydrofolate. Reaction R00936 or R00939. No gene is listed for this step.

Lysine degradation, bacteria, L-lysine => glutarate => succinate/acetyl-CoA (module M00957, partly present):
(1) L-Lysine <=> 5-Aminopentanamide. L-Lysine + Oxygen <=> 5-Aminopentanamide + CO2 + H2O (R00449, EC 1.13.12.2). Catalysed by lysine 2-monooxygenase: BSL84_05880.
(2) 5-Aminopentanamide <=> 5-Aminopentanoate. 5-Aminopentanamide + H2O <=> 5-Aminopentanoate + Ammonia (R02273, EC 3.5.1.30). Catalysed by 5-aminopentanamidase: BSL84_05885.
(3) 5-Aminopentanoate <=> 5-Oxopentanoate. 5-Aminopentanoate + 2-Oxoglutarate <=> 5-Oxopentanoate + L-Glutamate (R02274, EC 2.6.1.48). Catalysed by 4-aminobutyrate aminotransferase / (S)-3-amino-2-methylpropionate transaminase / 5-aminovalerate transaminase: BSL84_24330.
(4) 5-Oxopentanoate <=> Glutarate. 5-Oxopentanoate + NAD+ + H2O <=> Glutarate + NADH + H+ (R02401, EC 1.2.1.20). Catalysed by succinate-semialdehyde dehydrogenase / glutarate-semialdehyde dehydrogenase: gabD2, BSL84_20870.
(5) Glutarate + 2-Oxoglutarate <=> (S)-2-Hydroxyglutarate + Succinate. Reaction R12216. No gene is listed for this step.
(6) (S)-2-Hydroxyglutarate <=> 2-Oxoglutarate. (S)-2-Hydroxyglutarate + Quinone <=> 2-Oxoglutarate + Hydroquinone (R12217, EC 1.1.5.13). Catalysed by (S)-2-hydroxyglutarate dehydrogenase: BSL84_18825.
(7) From the product of step 4: Glutarate <=> Glutaryl-CoA. Reaction R13035. No gene is listed for this step.
(8) Glutaryl-CoA <=> Crotonoyl-CoA. Glutaryl-CoA + Electron-transferring flavoprotein <=> Crotonoyl-CoA + Reduced electron-transferring flavoprotein + CO2 (R02488, EC 1.3.8.6). Catalysed by glutaryl-CoA dehydrogenase: BSL84_07520.
(9) Crotonoyl-CoA <=> (S)-3-Hydroxybutanoyl-CoA. Reaction R03026 (BSL84_23375, BSL84_28315), as in step 26 of module M00087.
(10) (S)-3-Hydroxybutanoyl-CoA <=> Acetoacetyl-CoA. Reaction R01975 (BSL84_28315), as in step 27 of module M00087.
(11) Acetoacetyl-CoA <=> Acetyl-CoA. Reaction R00238 (BSL84_03225, BSL84_08740, BSL84_10400, BSL84_13275, BSL84_23090, BSL84_28310, BSL84_10245, BSL84_26120), as in step 28 of module M00087.

Riboflavin biosynthesis, plants and bacteria, GTP => riboflavin/FMN/FAD (module M00125, partly present):
(1) GTP <=> 2,5-Diamino-6-(5-phospho-D-ribosylamino)pyrimidin-4(3H)-one. GTP + 4 H2O <=> Formate + 2,5-Diamino-6-(5-phospho-D-ribosylamino)pyrimidin-4(3H)-one + 2 Orthophosphate (R00425, EC 3.5.4.25). Catalysed by 3,4-dihydroxy 2-butanone 4-phosphate synthase / GTP cyclohydrolase II: BSL84_05820.
(2) 2,5-Diamino-6-(5-phospho-D-ribosylamino)pyrimidin-4(3H)-one <=> 5-Amino-6-(5'-phosphoribosylamino)uracil. 2,5-Diamino-6-(5-phospho-D-ribosylamino)pyrimidin-4(3H)-one + H2O <=> 5-Amino-6-(5'-phosphoribosylamino)uracil + Ammonia (R03459, EC 3.5.4.26). Catalysed by diaminohydroxyphosphoribosylaminopyrimidine deaminase / 5-amino-6-(5-phosphoribosylamino)uracil reductase: BSL84_05835.
(3) 5-Amino-6-(5'-phosphoribosylamino)uracil <=> 5-Amino-6-(5'-phospho-D-ribitylamino)uracil. 5-Amino-6-(5'-phospho-D-ribitylamino)uracil + NADP+ <=> 5-Amino-6-(5'-phosphoribosylamino)uracil + NADPH + H+ (R03458, EC 1.1.1.193). Catalysed by diaminohydroxyphosphoribosylaminopyrimidine deaminase / 5-amino-6-(5-phosphoribosylamino)uracil reductase: BSL84_05835.
(4) 5-Amino-6-(5'-phospho-D-ribitylamino)uracil <=> 5-Amino-6-(1-D-ribitylamino)uracil. Reaction R07280. No gene is listed for this step.
(5) New starting compound: D-Ribulose 5-phosphate <=> L-3,4-Dihydroxybutan-2-one 4-phosphate. D-Ribulose 5-phosphate <=> L-3,4-Dihydroxybutan-2-one 4-phosphate + Formate (R07281, EC 4.1.99.12). Catalysed by 3,4-dihydroxy 2-butanone 4-phosphate synthase / GTP cyclohydrolase II: BSL84_05820.
(6) 5-Amino-6-(1-D-ribitylamino)uracil + L-3,4-Dihydroxybutan-2-one 4-phosphate <=> 6,7-Dimethyl-8-(D-ribityl)lumazine. 5-Amino-6-(1-D-ribitylamino)uracil + L-3,4-Dihydroxybutan-2-one 4-phosphate <=> 6,7-Dimethyl-8-(D-ribityl)lumazine + 2 H2O + Orthophosphate (R04457, EC 2.5.1.78). Catalysed by 6,7-dimethyl-8-ribityllumazine synthase: BSL84_05815.
(7) 6,7-Dimethyl-8-(D-ribityl)lumazine <=> Riboflavin. 2 6,7-Dimethyl-8-(D-ribityl)lumazine <=> Riboflavin + 5-Amino-6-(1-D-ribitylamino)uracil (R00066, EC 2.5.1.9). Catalysed by riboflavin synthase: BSL84_05830.
(8) Riboflavin <=> FMN. ATP + Riboflavin <=> ADP + FMN (R00549, EC 2.7.1.26). Catalysed by riboflavin kinase / FMN adenylyltransferase: BSL84_24450.
(9) FMN <=> FAD. ATP + FMN <=> Diphosphate + FAD (R00161, EC 2.7.7.2). Catalysed by riboflavin kinase / FMN adenylyltransferase: BSL84_24450.

Leucine degradation, leucine => acetoacetate + acetyl-CoA (module M00036, partly present):
(1) L-Leucine <=> 4-Methyl-2-oxopentanoate. L-Leucine + 2-Oxoglutarate <=> 4-Methyl-2-oxopentanoate + L-Glutamate (R01090, EC 2.6.1.42). Catalysed by branched-chain amino acid aminotransferase: BSL84_04810, BSL84_06560, BSL84_23715.
(2) 4-Methyl-2-oxopentanoate + Enzyme N6-(lipoyl)lysine => [Dihydrolipoyllysine-residue (2-methylpropanoyl)transferase] S-(3-methylbutanoyl)dihydrolipoyllysine. 4-Methyl-2-oxopentanoate + Thiamin diphosphate <=> 3-Methyl-1-hydroxybutyl-ThPP + CO2 (R07601, EC 1.2.4.4). Catalysed by 2-oxoisovalerate dehydrogenase E1 component subunit alpha: BSL84_17495, BSL84_17570; 2-oxoisovalerate dehydrogenase E1 component subunit beta: BSL84_17490, BSL84_17565. Then: 3-Methyl-1-hydroxybutyl-ThPP + Enzyme N6-(lipoyl)lysine <=> [Dihydrolipoyllysine-residue (2-methylpropanoyl)transferase] S-(3-methylbutanoyl)dihydrolipoyllysine + Thiamin diphosphate (R07602, EC 1.2.4.4). Catalysed by 2-oxoisovalerate dehydrogenase E1 component subunit alpha: BSL84_17495, BSL84_17570; 2-oxoisovalerate dehydrogenase E1 component subunit beta: BSL84_17490, BSL84_17565.
(3) [Dihydrolipoyllysine-residue (2-methylpropanoyl)transferase] S-(3-methylbutanoyl)dihydrolipoyllysine <=> 3-Methylbutanoyl-CoA + Enzyme N6-(dihydrolipoyl)lysine. 3-Methylbutanoyl-CoA + Enzyme N6-(dihydrolipoyl)lysine <=> CoA + [Dihydrolipoyllysine-residue (2-methylpropanoyl)transferase] S-(3-methylbutanoyl)dihydrolipoyllysine (R04097, EC 2.3.1.168). Catalysed by 2-oxoisovalerate dehydrogenase E2 component (dihydrolipoyl transacylase): BSL84_17485, BSL84_17560.
(4) Enzyme N6-(dihydrolipoyl)lysine <=> Enzyme N6-(lipoyl)lysine. Reaction R07618 (BSL84_09605, BSL84_26360), as in step 6 of module M00009.
(5) From the product of step 3: 3-Methylbutanoyl-CoA <=> 3-Methylcrotonyl-CoA. 3-Methylbutanoyl-CoA + FAD <=> 3-Methylcrotonyl-CoA + FADH2 (R04095, EC 1.3.8.4, 1.3.8.7). Catalysed by acyl-CoA dehydrogenase: BSL84_07255, BSL84_25780, BSL84_29055, BSL84_33080; isovaleryl-CoA dehydrogenase: BSL84_04065.
(6) 3-Methylcrotonyl-CoA <=> 3-Methylglutaconyl-CoA. ATP + 3-Methylcrotonyl-CoA + HCO3- <=> ADP + Orthophosphate + 3-Methylglutaconyl-CoA (R04138, EC 6.4.1.4). Catalysed by 3-methylcrotonyl-CoA carboxylase alpha subunit: BSL84_11915; 3-methylcrotonyl-CoA carboxylase beta subunit: BSL84_11910.
(7) 3-Methylglutaconyl-CoA <=> (S)-3-Hydroxy-3-methylglutaryl-CoA. Reaction R02085. No gene is listed for this step.
(8) (S)-3-Hydroxy-3-methylglutaryl-CoA <=> Acetoacetate. (S)-3-Hydroxy-3-methylglutaryl-CoA <=> Acetyl-CoA + Acetoacetate (R01360, EC 4.1.3.4). Catalysed by hydroxymethylglutaryl-CoA lyase: BSL84_11920.

Methionine biosynthesis, aspartate => homoserine => methionine (module M00017, partly present):
(1) L-Aspartate <=> 4-Phospho-L-aspartate. Reaction R00480 (BSL84_16215, BSL84_16725), as in step 1 of module M00016.
(2) 4-Phospho-L-aspartate <=> L-Aspartate 4-semialdehyde. Reaction R02291 (BSL84_11540, BSL84_16720), as in step 2 of module M00016.
(3) L-Aspartate 4-semialdehyde <=> L-Homoserine. Reaction R01773 (BSL84_22885), as in step 3 of module M00018. Alternatively: Reaction R01775 (BSL84_22885), as in step 3 of module M00018.
(4) L-Homoserine <=> O-Succinyl-L-homoserine. Succinyl-CoA + L-Homoserine <=> CoA + O-Succinyl-L-homoserine (R01777, EC 2.3.1.46). Catalysed by homoserine O-succinyltransferase/O-acetyltransferase: BSL84_16210.
(5) O-Succinyl-L-homoserine <=> L-Cystathionine. O-Succinyl-L-homoserine + L-Cysteine <=> L-Cystathionine + Succinate (R03260, EC 2.5.1.48). Catalysed by cystathionine gamma-synthase: BSL84_21035.
(6) From the product of step 3: L-Homoserine <=> O-Phospho-L-homoserine. Reaction R01771 (BSL84_22895), as in step 4 of module M00018.
(7) O-Phospho-L-homoserine <=> L-Cystathionine. Reaction R13363. No gene is listed for this step.
(8) L-Cystathionine <=> L-Homocysteine. Reaction R01286. No gene is listed for this step.
(9) L-Homocysteine <=> L-Methionine. 5-Methyltetrahydrofolate + L-Homocysteine <=> Tetrahydrofolate + L-Methionine (R00946, EC 2.1.1.13). Catalysed by 5-methyltetrahydrofolate--homocysteine methyltransferase: BSL84_07095.

Phenylacetate degradation, phenylaxetate => acetyl-CoA/succinyl-CoA (module M00878, partly present):
(1) Phenylacetic acid <=> Phenylacetyl-CoA. ATP + Phenylacetic acid + CoA <=> AMP + Diphosphate + Phenylacetyl-CoA (R02539, EC 6.2.1.30). Catalysed by phenylacetate-CoA ligase: BSL84_03255.
(2) Phenylacetyl-CoA <=> 2-(1,2-Epoxy-1,2-dihydrophenyl)acetyl-CoA. Phenylacetyl-CoA + Oxygen + NADPH + H+ <=> 2-(1,2-Epoxy-1,2-dihydrophenyl)acetyl-CoA + H2O + NADP+ (R09838, EC 1.14.13.149). Catalysed by ring-1,2-phenylacetyl-CoA epoxidase subunit PaaA: BSL84_17610; ring-1,2-phenylacetyl-CoA epoxidase subunit PaaB: BSL84_17615; ring-1,2-phenylacetyl-CoA epoxidase subunit PaaC: BSL84_17620; ring-1,2-phenylacetyl-CoA epoxidase subunit PaaD: BSL84_17625; ring-1,2-phenylacetyl-CoA epoxidase subunit PaaE: BSL84_17630.
(3) 2-(1,2-Epoxy-1,2-dihydrophenyl)acetyl-CoA <=> 2-Oxepin-2(3H)-ylideneacetyl-CoA (R09837, EC 5.3.3.18). Catalysed by 2-(1,2-epoxy-1,2-dihydrophenyl)acetyl-CoA isomerase: BSL84_14470, BSL84_21900.
(4) 2-Oxepin-2(3H)-ylideneacetyl-CoA <=> 3-Oxo-5,6-dehydrosuberyl-CoA semialdehyde. Reaction R09836. No gene is listed for this step.
(5) 3-Oxo-5,6-dehydrosuberyl-CoA semialdehyde <=> 3-Oxo-5,6-dehydrosuberyl-CoA. Reaction R09820. No gene is listed for this step.
(6) 3-Oxo-5,6-dehydrosuberyl-CoA <=> 5-Carboxy-2-pentenoyl-CoA. 3-Oxo-5,6-dehydrosuberyl-CoA + CoA <=> 5-Carboxy-2-pentenoyl-CoA + Acetyl-CoA (R09839, EC 2.3.1.223). Catalysed by 2-(1,2-epoxy-1,2-dihydrophenyl)acetyl-CoA isomerase: BSL84_14470, BSL84_21900.
(7) 5-Carboxy-2-pentenoyl-CoA <=> (3S)-3-Hydroxyadipyl-CoA. 5-Carboxy-2-pentenoyl-CoA + H2O <=> (3S)-3-Hydroxyadipyl-CoA (R06942, EC 4.2.1.17). Catalysed by enoyl-CoA hydratase: BSL84_23375; 3-hydroxyacyl-CoA dehydrogenase / enoyl-CoA hydratase / 3-hydroxybutyryl-CoA epimerase: BSL84_28315.
(8) (3S)-3-Hydroxyadipyl-CoA <=> 3-Oxoadipyl-CoA. (3S)-3-Hydroxyadipyl-CoA + NAD+ <=> 3-Oxoadipyl-CoA + NADH + H+ (R06941, EC 1.1.1.157, 1.1.1.35). Catalysed by 3-hydroxybutyryl-CoA dehydrogenase: BSL84_06800, BSL84_17585, BSL84_23020, BSL84_27885; 3-hydroxyacyl-CoA dehydrogenase / enoyl-CoA hydratase / 3-hydroxybutyryl-CoA epimerase: BSL84_28315.
(9) 3-Oxoadipyl-CoA <=> Succinyl-CoA. Succinyl-CoA + Acetyl-CoA <=> CoA + 3-Oxoadipyl-CoA (R00829, EC 2.3.1.16). Catalysed by acetyl-CoA acyltransferase: BSL84_10245, BSL84_26120.

Shikimate pathway, phosphoenolpyruvate + erythrose-4P => chorismate (module M00022, partly present):
(1) Phosphoenolpyruvate + D-Erythrose 4-phosphate <=> 2-Dehydro-3-deoxy-D-arabino-heptonate 7-phosphate. Phosphoenolpyruvate + D-Erythrose 4-phosphate + H2O <=> 2-Dehydro-3-deoxy-D-arabino-heptonate 7-phosphate + Orthophosphate (R01826, EC 2.5.1.54). Catalysed by 3-deoxy-7-phosphoheptulonate synthase: BSL84_04825, BSL84_09300.
(2) 2-Dehydro-3-deoxy-D-arabino-heptonate 7-phosphate <=> 3-Dehydroquinate. 2-Dehydro-3-deoxy-D-arabino-heptonate 7-phosphate <=> 3-Dehydroquinate + Orthophosphate (R03083, EC 4.2.3.4). Catalysed by 3-dehydroquinate synthase: BSL84_06285.
(3) 3-Dehydroquinate <=> 3-Dehydroshikimate. 3-Dehydroquinate <=> 3-Dehydroshikimate + H2O (R03084, EC 4.2.1.10). Catalysed by 3-dehydroquinate dehydratase II: BSL84_06280.
(4) 3-Dehydroshikimate <=> Shikimate. Reaction R02413. No gene is listed for this step.
(5) Shikimate <=> Shikimate 3-phosphate. ATP + Shikimate <=> ADP + Shikimate 3-phosphate (R02412, EC 2.7.1.71). Catalysed by shikimate kinase: BSL84_06290.
(6) Shikimate 3-phosphate <=> 5-O-(1-Carboxyvinyl)-3-phosphoshikimate. Phosphoenolpyruvate + Shikimate 3-phosphate <=> Orthophosphate + 5-O-(1-Carboxyvinyl)-3-phosphoshikimate (R03460, EC 2.5.1.19). Catalysed by 3-phosphoshikimate 1-carboxyvinyltransferase: BSL84_22255.
(7) 5-O-(1-Carboxyvinyl)-3-phosphoshikimate <=> Chorismate. 5-O-(1-Carboxyvinyl)-3-phosphoshikimate <=> Chorismate + Orthophosphate (R01714, EC 4.2.3.5). Catalysed by chorismate synthase: BSL84_06295.

Tryptophan biosynthesis, chorismate => tryptophan (module M00023, partly present):
(1) Chorismate <=> Anthranilate. Chorismate + Ammonia <=> Anthranilate + Pyruvate + H2O (R00985, EC 4.1.3.27). Catalysed by anthranilate synthase component I: BSL84_08930. Alternatively: Chorismate + L-Glutamine <=> Anthranilate + Pyruvate + L-Glutamate (R00986, EC 4.1.3.27). Catalysed by anthranilate synthase component I: BSL84_08930.
(2) Anthranilate <=> N-(5-Phospho-D-ribosyl)anthranilate. N-(5-Phospho-D-ribosyl)anthranilate + Diphosphate <=> Anthranilate + 5-Phospho-alpha-D-ribose 1-diphosphate (R01073, EC 2.4.2.18). Catalysed by anthranilate phosphoribosyltransferase: BSL84_09425.
(3) N-(5-Phospho-D-ribosyl)anthranilate <=> 1-(2-Carboxyphenylamino)-1-deoxy-D-ribulose 5-phosphate (R03509, EC 5.3.1.24). Catalysed by phosphoribosylanthranilate isomerase: BSL84_15005; phosphoribosyl isomerase A: BSL84_08955.
(4) 1-(2-Carboxyphenylamino)-1-deoxy-D-ribulose 5-phosphate <=> Indoleglycerol phosphate. 1-(2-Carboxyphenylamino)-1-deoxy-D-ribulose 5-phosphate <=> Indoleglycerol phosphate + CO2 + H2O (R03508, EC 4.1.1.48). Catalysed by indole-3-glycerol phosphate synthase: BSL84_08910.
(5) Indoleglycerol phosphate <=> L-Tryptophan. L-Serine + Indoleglycerol phosphate <=> L-Tryptophan + D-Glyceraldehyde 3-phosphate + H2O (R02722, EC 4.2.1.20). Catalysed by tryptophan synthase alpha chain: BSL84_08895; tryptophan synthase beta chain: BSL84_08900.

De novo pyrimidine biosynthesis, glutamine (+ PRPP) => UMP (module M00051, partly present):
(1) L-Glutamine <=> Carbamoyl phosphate. Reaction R00575 (BSL84_06225, BSL84_06230), as in step 2 of module M00978.
(2) Carbamoyl phosphate <=> N-Carbamoyl-L-aspartate. Carbamoyl phosphate + L-Aspartate <=> Orthophosphate + N-Carbamoyl-L-aspartate (R01397, EC 2.1.3.2). Catalysed by aspartate carbamoyltransferase catalytic subunit: BSL84_06245.
(3) N-Carbamoyl-L-aspartate <=> (S)-Dihydroorotate. (S)-Dihydroorotate + H2O <=> N-Carbamoyl-L-aspartate (R01993, EC 3.5.2.3). Catalysed by dihydroorotase: BSL84_06240.
(4) (S)-Dihydroorotate <=> Orotate. (S)-Dihydroorotate + Quinone <=> Orotate + Hydroquinone (R01868, EC 1.3.5.2). Catalysed by dihydroorotate dehydrogenase: BSL84_06220.
(5) Orotate + 5-Phospho-alpha-D-ribose 1-diphosphate <=> Orotidine 5'-phosphate. Orotidine 5'-phosphate + Diphosphate <=> Orotate + 5-Phospho-alpha-D-ribose 1-diphosphate (R01870, EC 2.4.2.10). Catalysed by orotate phosphoribosyltransferase: BSL84_16865.
(6) Orotidine 5'-phosphate <=> UMP. Orotidine 5'-phosphate <=> UMP + CO2 (R00965, EC 4.1.1.23). Catalysed by orotidine-5'-phosphate decarboxylase: BSL84_06215.

F420 biosynthesis, archaea (module M00378, partly present):
(1) 5-Amino-6-(1-D-ribitylamino)uracil <=> 5-Amino-5-(4-hydroxybenzyl)-6-(D-ribitylimino)-5,6-dihydrouracil. 5-Amino-6-(1-D-ribitylamino)uracil + L-Tyrosine + S-Adenosyl-L-methionine <=> 5-Amino-5-(4-hydroxybenzyl)-6-(D-ribitylimino)-5,6-dihydrouracil + Iminoglycine + L-Methionine + 5'-Deoxyadenosine (R12161, EC 2.5.1.147). Catalysed by FO synthase: fbiC (BSL84_14230).
(2) 5-Amino-5-(4-hydroxybenzyl)-6-(D-ribitylimino)-5,6-dihydrouracil <=> 7,8-Didemethyl-8-hydroxy-5-deazariboflavin. 5-Amino-5-(4-hydroxybenzyl)-6-(D-ribitylimino)-5,6-dihydrouracil + S-Adenosyl-L-methionine <=> 7,8-Didemethyl-8-hydroxy-5-deazariboflavin + Ammonia + L-Methionine + 5'-Deoxyadenosine (R12162, EC 4.3.1.32). Catalysed by FO synthase: fbiC.
(3) New starting compound: (2S)-2-Phospholactate <=> (2S)-Lactyl-2-diphospho-5'-guanosine. (2S)-2-Phospholactate + GTP <=> (2S)-Lactyl-2-diphospho-5'-guanosine + Diphosphate (R09397, EC 2.7.7.68). Catalysed by 2-phospho-L-lactate/phosphoenolpyruvate guanylyltransferase: BSL84_23880.
(4) (2S)-Lactyl-2-diphospho-5'-guanosine + 7,8-Didemethyl-8-hydroxy-5-deazariboflavin <=> Coenzyme F420-0. 7,8-Didemethyl-8-hydroxy-5-deazariboflavin + (2S)-Lactyl-2-diphospho-5'-guanosine <=> Coenzyme F420-0 + GMP (R09398, EC 2.7.8.28). Catalysed by LPPG:FO 2-phospho-L-lactate transferase: BSL84_13010.
(5) Coenzyme F420-0 <=> Coenzyme F420-1. Coenzyme F420-0 + GTP + L-Glutamate <=> Coenzyme F420-1 + GDP + Orthophosphate (R09399, EC 6.3.2.31). Catalysed by dehydro coenzyme F420 reductase / coenzyme F420-0:L-glutamate ligase / coenzyme F420-1:gamma-L-glutamate ligase: BSL84_13015.
(6) Coenzyme F420-1 <=> Coenzyme F420. Coenzyme F420-1 + GTP + L-Glutamate <=> Coenzyme F420 + GDP + Orthophosphate (R09400, EC 6.3.2.34). Catalysed by dehydro coenzyme F420 reductase / coenzyme F420-0:L-glutamate ligase / coenzyme F420-1:gamma-L-glutamate ligase: BSL84_13015.

Purine degradation, xanthine => urea (module M00546, partly present):
(1) Xanthine <=> Urate. Xanthine + NAD+ + H2O <=> Urate + NADH + H+ (R02103, EC 1.17.1.4). Catalysed by xanthine dehydrogenase YagR molybdenum-binding subunit: BSL84_01355; xanthine dehydrogenase YagS FAD-binding subunit: BSL84_01360, BSL84_33445.
(2) Urate <=> 5-Hydroxyisourate. Urate + Oxygen + H2O <=> 5-Hydroxyisourate + Hydrogen peroxide (R02106, EC 1.7.3.3). Catalysed by urate oxidase: BSL84_17255, BSL84_27035.
(3) 5-Hydroxyisourate <=> 5-Hydroxy-2-oxo-4-ureido-2,5-dihydro-1H-imidazole-5-carboxylate. 5-Hydroxyisourate + H2O <=> 5-Hydroxy-2-oxo-4-ureido-2,5-dihydro-1H-imidazole-5-carboxylate (R06601, EC 3.5.2.17). Catalysed by 5-hydroxyisourate hydrolase: BSL84_27030.
(4) 5-Hydroxy-2-oxo-4-ureido-2,5-dihydro-1H-imidazole-5-carboxylate <=> (S)-Allantoin. 5-Hydroxy-2-oxo-4-ureido-2,5-dihydro-1H-imidazole-5-carboxylate <=> (S)-Allantoin + CO2 (R06604, EC 4.1.1.97). Catalysed by 2-oxo-4-hydroxy-4-carboxy-5-ureidoimidazoline decarboxylase: BSL84_20625, BSL84_27025.
(5) (S)-Allantoin <=> Allantoate. (S)-Allantoin + H2O <=> Allantoate (R02425, EC 3.5.2.5). Catalysed by allantoinase: BSL84_27125; allantoinase: BSL84_00830, BSL84_33670.
(6) Allantoate <=> Urea. Allantoate + H2O <=> (S)-Ureidoglycolate + Urea (R02422, EC 3.5.3.4). Catalysed by allantoicase: BSL84_27130.

Adenine ribonucleotide degradation, AMP => Urate (module M00958, partly present):
(1) AMP <=> IMP. Reaction R00181. No gene is listed for this step.
(2) IMP <=> Inosine. IMP + H2O <=> Inosine + Orthophosphate (R01126, EC 3.1.3.5). Catalysed by 5'-nucleotidase: BSL84_15405, BSL84_30665; 5'-nucleotidase: BSL84_12230.
(3) From the substrate of step 1: AMP <=> Adenosine. AMP + H2O <=> Adenosine + Orthophosphate (R00183, EC 3.1.3.5). Catalysed by 5'-nucleotidase: BSL84_15405, BSL84_30665; 5'-nucleotidase: BSL84_12230.
(4) Adenosine <=> Inosine. Adenosine + H2O <=> Inosine + Ammonia (R01560, EC 3.5.4.4). Catalysed by adenosine deaminase: BSL84_19805, BSL84_20745.
(5) Inosine <=> Hypoxanthine. Inosine + Orthophosphate <=> Hypoxanthine + alpha-D-Ribose 1-phosphate (R01863, EC 2.4.2.1). Catalysed by purine-nucleoside phosphorylase: BSL84_20830.
(6) Hypoxanthine <=> Xanthine. Hypoxanthine + NAD+ + H2O <=> Xanthine + NADH + H+ (R01768, EC 1.17.1.4). Catalysed by xanthine dehydrogenase YagR molybdenum-binding subunit: BSL84_01355; xanthine dehydrogenase YagS FAD-binding subunit: BSL84_01360, BSL84_33445.
(7) Xanthine <=> Urate. Reaction R02103 (BSL84_01355, BSL84_01360, BSL84_33445), as in step 1 of module M00546.

NAD biosynthesis, tryptophan => quinolinate => NAD (module M00912, partly present):
(1) L-Tryptophan <=> L-Formylkynurenine. L-Tryptophan + Oxygen <=> L-Formylkynurenine (R00678, EC 1.13.11.11). Catalysed by tryptophan 2,3-dioxygenase: BSL84_16850.
(2) L-Formylkynurenine <=> L-Kynurenine. Reaction R01959. No gene is listed for this step.
(3) L-Kynurenine <=> 3-Hydroxy-L-kynurenine. Reaction R01960. No gene is listed for this step.
(4) 3-Hydroxy-L-kynurenine <=> 3-Hydroxyanthranilate. 3-Hydroxy-L-kynurenine + H2O <=> 3-Hydroxyanthranilate + L-Alanine (R02668, EC 3.7.1.3). Catalysed by kynureninase: BSL84_16845.
(5) 3-Hydroxyanthranilate <=> 2-Amino-3-carboxymuconate semialdehyde. Reaction R02665. No gene is listed for this step.
(6) 2-Amino-3-carboxymuconate semialdehyde <=> Quinolinate. Quinolinate + H2O <=> 2-Amino-3-carboxymuconate semialdehyde (R04293). Non-enzymatic.
(7) Quinolinate <=> Nicotinate D-ribonucleotide. Reaction R03348 (BSL84_15830), as in step 3 of module M00115.
(8) Nicotinate D-ribonucleotide <=> Deamino-NAD+. Reaction R03005 (BSL84_11240, BSL84_07605), as in step 4 of module M00115.
(9) Deamino-NAD+ <=> NAD+. Reaction R00189 (BSL84_02230), as in step 5 of module M00115. Alternatively: Reaction R00257 (BSL84_10020), as in step 5 of module M00115.

Thiamine biosynthesis, prokaryotes, AIR (+ DXP/glycine) => TMP/TPP (module M00895, partly present):
(1) Sulfur-carrier protein <=> Adenylyl-[sulfur-carrier protein]. Reaction R07459. No gene is listed for this step.
(2) Adenylyl-[sulfur-carrier protein] <=> Thiocarboxy-[sulfur-carrier protein]. Reaction R07461. No gene is listed for this step.
(3) New starting compound: Glycine <=> Iminoglycine. Glycine + Oxygen <=> Iminoglycine + Hydrogen peroxide (R07463, EC 1.4.3.19). Catalysed by glycine oxidase: BSL84_09240.
(4) 1-Deoxy-D-xylulose 5-phosphate + Iminoglycine + Thiocarboxy-[sulfur-carrier protein] <=> 2-[(2R,5Z)-2-Carboxy-4-methylthiazol-5(2H)-ylidene]ethyl phosphate. 1-Deoxy-D-xylulose 5-phosphate + Iminoglycine + Thiocarboxy-[sulfur-carrier protein] <=> 2-[(2R,5Z)-2-Carboxy-4-methylthiazol-5(2H)-ylidene]ethyl phosphate + Sulfur-carrier protein + 2 H2O (R10247, EC 2.8.1.10). Catalysed by thiazole synthase: BSL84_09250.
(5) 2-[(2R,5Z)-2-Carboxy-4-methylthiazol-5(2H)-ylidene]ethyl phosphate <=> 2-(2-Carboxy-4-methylthiazol-5-yl)ethyl phosphate. Reaction R09977. No gene is listed for this step.
(6) New starting compound: Aminoimidazole ribotide <=> 4-Amino-2-methyl-5-(phosphooxymethyl)pyrimidine. Aminoimidazole ribotide + S-Adenosyl-L-methionine <=> 4-Amino-2-methyl-5-(phosphooxymethyl)pyrimidine + 5'-Deoxyadenosine + L-Methionine + Formate + CO (R03472, EC 4.1.99.17). Catalysed by phosphomethylpyrimidine synthase: BSL84_18105.
(7) 4-Amino-2-methyl-5-(phosphooxymethyl)pyrimidine <=> 4-Amino-5-hydroxymethyl-2-methylpyrimidine diphosphate. ATP + 4-Amino-2-methyl-5-(phosphooxymethyl)pyrimidine <=> ADP + 4-Amino-5-hydroxymethyl-2-methylpyrimidine diphosphate (R04509, EC 2.7.4.7). Catalysed by hydroxymethylpyrimidine/phosphomethylpyrimidine kinase: BSL84_23915.
(8) 4-Amino-5-hydroxymethyl-2-methylpyrimidine diphosphate + 2-(2-Carboxy-4-methylthiazol-5-yl)ethyl phosphate <=> Thiamin monophosphate. 4-Amino-5-hydroxymethyl-2-methylpyrimidine diphosphate + 2-(2-Carboxy-4-methylthiazol-5-yl)ethyl phosphate <=> Thiamin monophosphate + Diphosphate + CO2 (R10712, EC 2.5.1.3). Catalysed by thiamine-phosphate pyrophosphorylase: BSL84_09225.
(9) Thiamin monophosphate <=> Thiamin diphosphate. ATP + Thiamin monophosphate <=> ADP + Thiamin diphosphate (R00617, EC 2.7.4.16). Catalysed by thiamine-monophosphate kinase: BSL84_23910.

Pyrimidine degradation, uracil => beta-alanine, thymine => 3-aminoisobutanoate (module M00046, partly present):
(1) Uracil <=> 5,6-Dihydrouracil. Reaction R00978 or R00977. No gene is listed for this step.
(2) 5,6-Dihydrouracil <=> 3-Ureidopropionate. 5,6-Dihydrouracil + H2O <=> 3-Ureidopropionate (R02269, EC 3.5.2.2). Catalysed by dihydropyrimidinase: BSL84_27330.
(3) 3-Ureidopropionate <=> beta-Alanine. 3-Ureidopropionate + H2O <=> beta-Alanine + CO2 + Ammonia (R00905, EC 3.5.1.6). Catalysed by beta-ureidopropionase: BSL84_27315; beta-ureidopropionase / N-carbamoyl-L-amino-acid hydrolase: BSL84_13230.
(4) New starting compound: Thymine <=> (R)-5,6-Dihydrothymine. Reaction R01415 or R11026. No gene is listed for this step.
(5) (R)-5,6-Dihydrothymine <=> (R)-3-Ureidoisobutyrate. (R)-5,6-Dihydrothymine + H2O <=> (R)-3-Ureidoisobutyrate (R03055, EC 3.5.2.2). Catalysed by dihydropyrimidinase: BSL84_27330.
(6) (R)-3-Ureidoisobutyrate <=> (R)-3-Amino-2-methylpropanoate. (R)-3-Ureidoisobutyrate + H2O <=> (R)-3-Amino-2-methylpropanoate + CO2 + Ammonia (R04666, EC 3.5.1.6). Catalysed by beta-ureidopropionase: BSL84_27315; beta-ureidopropionase / N-carbamoyl-L-amino-acid hydrolase: BSL84_13230.

ADP-LDmanHep biosynthesis, sedoheptulose-7P => ADP-LDmanHep (module M00064, partly present):
(1) Sedoheptulose 7-phosphate <=> D-glycero-beta-D-manno-Heptose 7-phosphate (R05645, EC 5.3.1.28). Catalysed by D-sedoheptulose 7-phosphate isomerase: BSL84_25560.
(2) D-glycero-beta-D-manno-Heptose 7-phosphate <=> D-glycero-beta-D-manno-Heptose 1,7-bisphosphate. ATP + D-glycero-beta-D-manno-Heptose 7-phosphate <=> ADP + D-glycero-beta-D-manno-Heptose 1,7-bisphosphate (R05646, EC 2.7.1.167). Catalysed by D-beta-D-heptose 7-phosphate kinase / D-beta-D-heptose 1-phosphate adenosyltransferase: BSL84_25565.
(3) D-glycero-beta-D-manno-Heptose 1,7-bisphosphate <=> D-glycero-beta-D-manno-Heptose 1-phosphate. D-glycero-beta-D-manno-Heptose 1,7-bisphosphate + H2O <=> D-glycero-beta-D-manno-Heptose 1-phosphate + Orthophosphate (R05647, EC 3.1.3.82). Catalysed by D-glycero-D-manno-heptose 1,7-bisphosphate phosphatase: BSL84_25540.
(4) D-glycero-beta-D-manno-Heptose 1-phosphate <=> ADP-D-glycero-beta-D-manno-heptose. ATP + D-glycero-beta-D-manno-Heptose 1-phosphate <=> Diphosphate + ADP-D-glycero-beta-D-manno-heptose (R05644, EC 2.7.7.70). Catalysed by D-beta-D-heptose 7-phosphate kinase / D-beta-D-heptose 1-phosphate adenosyltransferase: BSL84_25565.
(5) ADP-D-glycero-beta-D-manno-heptose <=> ADP-L-glycero-beta-D-manno-heptose. Reaction R05176. No gene is listed for this step.
